Cardiolipin Biosynthesis CL(8:0/11:0/a-13:0/i-17:0) (SMP0305614)

Organism: Mus musculus
Category: Metabolite Pathway / Metabolic

Description
Cardiolipin (CL) is an important component of the inner mitochondrial membrane where it constitutes about 20% of the total lipid composition. It is essential for the optimal function of numerous enzymes that are involved in mitochondrial energy metabolism (Wikipedia). Cardiolipin biosynthesis occurs mainly in the mitochondria, but there also exists an alternative synthesis route for CDP-diacylglycerol that takes place in the endoplasmic reticulum. This second route may supplement this pathway. All membrane-localized enzymes are coloured dark green in the image. First, dihydroxyacetone phosphate (or glycerone phosphate) from glycolysis is used by the cytosolic enzyme glycerol-3-phosphate dehydrogenase [NAD(+)] to synthesize sn-glycerol 3-phosphate. Second, the mitochondrial outer membrane enzyme glycerol-3-phosphate acyltransferase esterifies an acyl-group to the sn-1 position of sn-glycerol 3-phosphate to form 1-acyl-sn-glycerol 3-phosphate (lysophosphatidic acid or LPA). Third, the enzyme 1-acyl-sn-glycerol-3-phosphate acyltransferase converts LPA into phosphatidic acid (PA or 1,2-diacyl-sn-glycerol 3-phosphate) by esterifying an acyl-group to the sn-2 position of the glycerol backbone. PA is then transferred to the inner mitochondrial membrane to continue cardiolipin synthesis. Fourth, magnesium-dependent phosphatidate cytidylyltransferase catalyzes the conversion of PA into CDP-diacylglycerol. Fifth, CDP-diacylglycerol--glycerol-3-phosphate 3-phosphatidyltransferase synthesizes phosphatidylglycerophosphate (PGP). Sixth, phosphatidylglycerophosphatase and protein-tyrosine phosphatase dephosphorylates PGP to form phosphatidylglycerol (PG). Last, cardiolipin synthase catalyzes the synthesis of cardiolipin by transferring a phosphatidyl group from a second CDP-diacylglycerol to PG. It requires a divalent metal cation cofactor.

References
PMID 3027100, PMID 3755721, PMID 3015943, PMID 1721057, PMID 16682971, PMID 16141072